Lipid Metabolism in an organism or community that the file does not name
Subsystem of universe_cyanobacteria (cdanielmachado/carveme), a genome-scale metabolic model of an organism or community that the file does not name. It holds 22 reactions.
The model file names no subsystems; reactions are grouped by the subsystem or pathway that their identifiers have in BiGG, VMH, KEGG or MetaCyc, so a group may be only a fragment of its pathway.

reaction | equation | compartment | EC | gene rule | PMID
3HACPH: 3R-3-Hydroxybutanoyl-acyl-carrier-protein hydro-lyase | R-3-Hydroxybutanoyl-acyl-carrier protein <=> But-2-enoyl-[acyl-carrier protein] + H2O | cytosol | - | - | -
3HAD160_2: 3-hydroxyacyl-[acyl-carrier-protein] dehydratase (n-C16:0) | R-3-hydroxypalmitoyl-acyl-carrierprotein- => H2O + Trans-Hexadec-2-enoyl-[acyl-carrier protein] | cytosol | - | - | -
3HOXTPP: 3R-3-Hydroxybutanoyl-acyl-carrier protein NADP oxidoreductase | Nicotinamide adenine dinucleotide phosphate + R-3-Hydroxybutanoyl-acyl-carrier protein <=> Acetoacetyl-ACP + H+ + Nicotinamide adenine dinucleotide phosphate - reduced | cytosol | - | - | -
3M2OPLOXRD: 3-Methyl-2-oxopentanoate:lipoamide oxidoreductase(decarboxylating and acceptor-2-methylpropanoylating) | (S)-3-Methyl-2-oxopentanoate + H+ + Lipoamide => S-(2-Methylbutanoyl)-dihydrolipoamide + CO2 | cytosol | 1.2.4.4 | - | -
BKDC1: S-2-methylbutanoyl-CoA enzyme N6-dihydrolipoyllysine | S-(2-Methylbutanoyl)-dihydrolipoamide + Coenzyme A <=> 2-Methylbutanoyl-CoA + Dihydrolipoamide | cytosol | - | - | -
AT_MBD2: 2-methylpropanoyl-CoA enzyme N6-dihydrolipoyllysine | Dihydrolipoamide + Isobutyryl-CoA <=> S-(2-Methylpropanoyl)-dihydrolipoamide + Coenzyme A + H+ | cytosol | - | - | -
BKDC | S-(2-Methylpropanoyl)-dihydrolipoamide + Coenzyme A + H+ <=> Dihydrolipoamide + Isobutyryl-CoA | cytosol | - | - | -
3OAR120_2: 3-oxoacyl-[acyl-carrier-protein] reductase (n-C12:0) | (R)-3-Hydroxydodecanoyl-[acyl-carrier protein] + Nicotinamide adenine dinucleotide phosphate <=> 3-oxododecanoyl-acp + H+ + Nicotinamide adenine dinucleotide phosphate - reduced | cytosol | - | - | -
3OAR160_2: 3-oxoacyl-[acyl-carrier-protein] reductase (n-C16:0) | R-3-hydroxypalmitoyl-acyl-carrierprotein- + Nicotinamide adenine dinucleotide phosphate <=> 3-oxohexadecanoyl-acp + H+ + Nicotinamide adenine dinucleotide phosphate - reduced | cytosol | - | - | -
3OAS120_2: 3-oxoacyl-[acyl-carrier-protein] synthase (n-C12:0) | Decanoyl-ACP (n-C10:0ACP) + H+ + Malonyl-[acyl-carrier protein] => 3-oxododecanoyl-acp + Acyl carrier protein + CO2 | cytosol | - | - | -
TDACPT: Tetradecanoyl-ACP acyl-carrier-protein transferase | Coenzyme A + Myristoyl-ACP (n-C14:0ACP) <=> Acyl carrier protein + Tetradecanoyl-CoA (n-C14:0CoA) | cytosol | - | - | -
3OAS160_2: 3-oxoacyl-[acyl-carrier-protein] synthase (n-C16:0) | H+ + Malonyl-[acyl-carrier protein] + Myristoyl-ACP (n-C14:0ACP) => 3-oxohexadecanoyl-acp + Acyl carrier protein + CO2 | cytosol | - | - | -
ALKP_1: Alkaline phosphatase | Dihydroxyacetone phosphate + H2O => Dihydroxyacetone + Phosphate | cytosol | - | - | -
BKDA2 | 3-Methyl-2-oxobutanoate + Lipoamide => S-(2-Methylpropanoyl)-dihydrolipoamide + CO2 | cytosol | - | - | -
GLYCK_1: Glycerate kinase | ATP + (R)-Glycerate => 3-Phospho-D-glycerate + ADP + H+ | cytosol | - | - | -
GPDDA1_1: Glycerophosphodiester phosphodiesterase (Glycerophosphocholine) | Sn-Glycero-3-phosphocholine + H2O => Choline + Glycerol 3-phosphate + H+ | extracellular space | - | - | -
GPDDA2_1: Glycerophosphodiester phosphodiesterase (Glycerophosphoethanolamine) | Glycerophosphoglycerol + H2O => Glycerol 3-phosphate + Glycerol + H+ | extracellular space | - | - | -
GPDDA3_1: Glycerophosphodiester phosphodiesterase (Glycerophosphoserine) | Glycerophosphoserine + H2O => Glycerol 3-phosphate + H+ + L-Serine | extracellular space | - | - | -
GPDDA4_1: Glycerophosphodiester phosphodiesterase (Glycerophosphoglycerol) | Glycerophosphoglycerol [extracellular space] + H2O [cytosol] => Glycerol 3-phosphate [cytosol] + Glycerol [cytosol] + H+ [cytosol] | several | - | - | -
GLYK1: Glycerol kinase (reversible) | ATP + Glycerol => ADP + Glycerol 3-phosphate + H+ | cytosol | - | - | -
NADDPp_1: NAD diphosphatase, peroxisomal | H2O + Nicotinamide adenine dinucleotide <=> AMP + NMN + 2 H+ | cytosol | - | - | -
Boundary reactions, extracellular space, both ways: D-Glucarate.